One subsystem of Path2Models BMID000000141907, a genome-scale metabolic model of Caldilinea aerophila (strain DSM 14535 / JCM 11387 / NBRC 104270 / STL-6-O1): 39 reactions and 51 genes.
The model assigns no subsystems; reactions are grouped by the KEGG pathway of their KEGG reaction, so a group may be only a fragment of its pathway. Arrows are two-way because the pipeline did not curate directions.

- H2O + GDP-4-dehydro-6-deoxy-alpha-D-mannose(2-) ⇌ GDP-alpha-D-mannose in the intracellular. GDP-mannose 4,6-hydro-lyase (GDP-4-dehydro-6-deoxy-D-mannose-forming) (EC 4.2.1.47), encoded by CLDAP_05850.
- H(+) + GTP + alpha-D-mannose 1-phosphate(2-) ⇌ diphosphate(3-) + GDP-alpha-D-mannose in the intracellular. GTP:alpha-D-mannose-1-phosphate guanylyltransferase (EC 2.7.7.13), encoded by CLDAP_03450.
- H(+) + GDP-alpha-D-mannose + phosphate ⇌ H(+) + GDP(2-) + alpha-D-mannose 1-phosphate(2-) in the intracellular. GDP:D-mannose-1-phosphate guanylyltransferase (EC 2.7.7.22), encoded by CLDAP_03450.
- alpha-D-mannose 1-phosphate(2-) ⇌ D-mannopyranose 6-phosphate(2-) in the intracellular. D-mannose 6-phosphate 1,6-phosphomutase (EC 5.4.2.8), encoded by CLDAP_03450.
- beta-D-fructofuranose 6-phosphate(2-) ⇌ D-mannopyranose 6-phosphate(2-) in the intracellular. D-mannose-6-phosphate aldose-ketose-isomerase (EC 5.3.1.8), encoded by CLDAP_34270 or CLDAP_35450.
- H(+) + diphosphate(3-) + UDP-D-glucose(2-) ⇌ H(+) + UTP (3-) + alpha-D-glucose 1-phosphate(2-) in the intracellular. UTP:alpha-D-glucose-1-phosphate uridylyltransferase (EC 2.7.7.9), encoded by CLDAP_27530 or CLDAP_34490.
- alpha-D-glucose 6-phosphate(2-) ⇌ alpha-D-glucose 1-phosphate(2-) in the intracellular. alpha-D-Glucose 1-phosphate 1,6-phosphomutase (EC 5.4.2.10, 5.4.2.2, 5.4.2.5, 5.4.2.6, 5.4.2.8), encoded by CLDAP_00370.
- alpha-D-galactose 1-phosphate(2-) + UDP-D-glucose(2-) ⇌ alpha-D-glucose 1-phosphate(2-) + UDP-alpha-D-galactose in the intracellular. UDP-glucose:alpha-D-galactose-1-phosphate uridylyltransferase (EC 2.7.7.12), encoded by CLDAP_28980.
- H(+) + diphosphate(3-) + CDP-D-glucose(2-) ⇌ H(+) + CTP(3-) + alpha-D-glucose 1-phosphate(2-) in the intracellular. CTP:alpha-D-glucose-1-phosphate cytidylyltransferase (EC 2.7.7.33), encoded by CLDAP_10500.
- H(+) + ATP + alpha-D-glucose 1-phosphate(2-) ⇌ diphosphate(3-) + ADP-D-glucose in the intracellular. ATP:alpha-D-glucose-1-phosphate adenylyltransferase (EC 2.7.7.27), encoded by CLDAP_15240 or CLDAP_15250.
- H(+) + diphosphate(3-) + UDP-N-acetyl-alpha-D-glucosamine(2-) ⇌ H(+) + UTP (3-) + N-acetyl-alpha-D-glucosamine 1-phosphate(2-) in the intracellular. UTP:N-acetyl-alpha-D-glucosamine-1-phosphate uridylyltransferase (EC 2.7.7.23), encoded by CLDAP_13210.
- H(+) + CoA + N-acetyl-alpha-D-glucosamine 1-phosphate(2-) ⇌ acetyl-CoA(4-) + alpha-D-glucosamine 1-phosphate(1-) in the intracellular. Acetyl-CoA:D-glucosamine-1-phosphate N-acetyltransferase (EC 2.3.1.157), encoded by CLDAP_13210.
- H(+) + CoA + UDP-2,3-diacetamido-2,3-dideoxy-alpha-D-glucuronate ⇌ acetyl-CoA(4-) + UDP-2-acetamido-3-amino-2,3-dideoxy-alpha-D-glucuronate in the intracellular. acetyl-CoA:UDP-2-acetamido-3-amino-2,3-dideoxy-alpha-D-glucuronate 3-N-acetyltransferase (EC 2.3.1.201, 2.3.1.-), encoded by CLDAP_40370.
- H(+) + CoA + N-acetyl-D-glucosamine 6-phosphate ⇌ acetyl-CoA(4-) + 2-ammonio-2-deoxy-D-glucopyranose 6-phosphate(1-) in the intracellular. acetyl-CoA:D-glucosamine-6-phosphate N-acetyltransferase (EC 2.3.1.4), encoded by CLDAP_35970.
- L-glutamine zwitterion + beta-D-fructofuranose 6-phosphate(2-) ⇌ 2-ammonio-2-deoxy-D-glucopyranose 6-phosphate(1-) + L-glutamate in the intracellular. L-glutamine:D-fructose-6-phosphate isomerase (deaminating) (EC 2.6.1.16), encoded by CLDAP_14390 or CLDAP_23110 or CLDAP_35980 or CLDAP_22730.
- H2O + N-acetyl-D-glucosamine 6-phosphate ⇌ acetate + 2-ammonio-2-deoxy-D-glucopyranose 6-phosphate(1-) in the intracellular. N-Acetyl-D-glucosamine-6-phosphate amidohydrolase (EC 3.5.1.25), encoded by CLDAP_35970.
- H2O + 2-ammonio-2-deoxy-D-glucopyranose 6-phosphate(1-) ⇌ NH4(+) + beta-D-fructofuranose 6-phosphate(2-) in the intracellular. D-glucosamine-6-phosphate aminohydrolase (ketol isomerizing) (EC 3.5.99.6), encoded by CLDAP_22730 or CLDAP_14390 or CLDAP_23110 or CLDAP_35980.
- beta-D-fructofuranose 6-phosphate(2-) ⇌ alpha-D-glucose 6-phosphate(2-) in the intracellular. alpha-D-Glucose 6-phosphate ketol-isomerase (EC 5.3.1.9), encoded by CLDAP_30310 or CLDAP_35450 or CLDAP_37960 or CLDAP_40650.
- H(+) + alpha-D-glucose 6-phosphate(2-) + ADP ⇌ ATP + alpha-D-glucose in the intracellular. ATP:alpha-D-glucose 6-phosphotransferase (EC 2.7.1.1, 2.7.1.2), encoded by CLDAP_03060 or CLDAP_04910 or CLDAP_21920 or CLDAP_29740 or CLDAP_35960 or CLDAP_20280.
- an oligophosphate + alpha-D-glucose ⇌ an oligophosphate + alpha-D-glucose 6-phosphate(2-) in the intracellular. Polyphosphate:D-glucose 6-phosphotransferase (EC 2.7.1.63), encoded by CLDAP_20280 or CLDAP_03060 or CLDAP_04910 or CLDAP_21920 or CLDAP_29740 or CLDAP_35960.
- H(+) + ADP + beta-D-fructofuranose 6-phosphate(2-) ⇌ beta-D-fructofuranose + ATP in the intracellular. ATP:D-fructose 6-phosphotransferase (EC 2.7.1.1, 2.7.1.4), encoded by CLDAP_28970.
- H(+) + diphosphate(3-) + UDP-alpha-D-galactose ⇌ H(+) + UTP (3-) + alpha-D-galactose 1-phosphate(2-) in the intracellular. UTP:alpha-D-galactose-1-phosphate uridylyltransferase (EC 2.7.7.10), encoded by CLDAP_28980.
- H(+) + alpha-D-galactose 1-phosphate(2-) + ADP ⇌ ATP + D-galactopyranose in the intracellular. ATP:D-galactose 1-phosphotransferase (EC 2.7.1.6), encoded by CLDAP_14480.
- UDP-D-glucose(2-) ⇌ UDP-alpha-D-galactose in the intracellular. UDP-glucose 4-epimerase (EC 5.1.3.2), encoded by CLDAP_06140 or CLDAP_15290 or CLDAP_20300 or CLDAP_39230 or CLDAP_39770.
- H2O + UDP-alpha-D-6-sulfoquinovose ⇌ UDP-D-glucose(2-) + HSO(3)(-) in the intracellular. UDP-6-sulfo-6-deoxyglucose sulfohydrolase (EC 3.13.1.1), encoded by CLDAP_14360.
- H2O + UDP-D-glucose(2-) + 2 NAD(+) ⇌ 3 H(+) + 2 NADH(2-) + UDP-alpha-D-glucuronate(3-) in the intracellular. UDP-glucose:NAD+ 6-oxidoreductase (EC 1.1.1.22), encoded by CLDAP_35420.
- H(+) + NADH(2-) + UDP-N-acetyl-3-O-(1-carboxylatovinyl)-alpha-D-glucosamine ⇌ UDP-N-acetyl-alpha-D-muramate + NAD(+) in the intracellular. UDP-N-acetylmuramate:NADP+ oxidoreductase (EC 1.1.1.158), encoded by CLDAP_38060.
- H2O + UDP-N-acetyl-alpha-D-glucosamine(2-) + 2 NAD(+) ⇌ 3 H(+) + 2 NADH(2-) + UDP-N-2-acetamido-2-deoxy-alpha-D-glucuronate in the intracellular. UDP-N-acetyl-D-glucosamine:NAD+ 6-oxidoreductase (EC 1.1.1.136), encoded by CLDAP_37380.
- H(+) + NADH(2-) + CDP-4-dehydro-6-deoxy-D-glucose(2-) ⇌ CDP-4-dehydro-3,6-dideoxy-D-glucose(2-) + H2O + NAD(+) in the intracellular. CDP-4-dehydro-3,6-dideoxy-D-glucose:NAD+ 3-oxydoreductase (EC 1.17.1.1), encoded by CLDAP_10480.
- H(+) + CDP-4-dehydro-6-deoxy-D-glucose(2-) + NADPH ⇌ CDP-4-dehydro-3,6-dideoxy-D-glucose(2-) + H2O + NADP(+) in the intracellular. CDP-4-dehydro-3,6-dideoxy-D-glucose:NADP+ 3-oxydoreductase (EC 1.17.1.1), encoded by CLDAP_10480.
- H(+) + UDP-N-acetyl-3-O-(1-carboxylatovinyl)-alpha-D-glucosamine + NADPH ⇌ NADP(+) + UDP-N-acetyl-alpha-D-muramate in the intracellular. UDP-N-acetylmuramate:NADP+ oxidoreductase (EC 1.1.1.158), encoded by CLDAP_38060.
- UDP-N-acetyl-alpha-D-glucosamine(2-) + phosphoenolpyruvate ⇌ UDP-N-acetyl-3-O-(1-carboxylatovinyl)-alpha-D-glucosamine + phosphate in the intracellular. Phosphoenolpyruvate:UDP-N-acetyl-D-glucosamine 1-carboxyvinyl-transferase (EC 2.5.1.7), encoded by CLDAP_01710.
- N-acetyl-D-glucosamine 6-phosphate ⇌ N-acetyl-D-mannosamine-6-phosphate in the intracellular. N-Acetyl-D-glucosamine 6-phosphate 2-epimerase (EC 5.1.3.9), encoded by CLDAP_03080.
- (R)-lactate + N-acetyl-D-glucosamine 6-phosphate ⇌ N-acetyl-beta-muramate 6-phosphate + H2O in the intracellular. N-acetylmuramate 6-phosphate hydro-lyase (N-acetyl-D-glucosamine 6-phosphate forming) (EC 4.2.1.126), encoded by CLDAP_22080.
- CDP-3,6-dideoxy-D-mannose(2-) ⇌ CDP-3,6-dideoxy-D-glucose(2-) in the intracellular. CDP-3,6-dideoxy-D-glucose 2-epimerase (EC 5.1.3.10), encoded by CLDAP_10430 or CLDAP_10460.
- N,N'-diacetylchitobiose + H2O ⇌ 2 N-acetyl-D-glucosamine in the intracellular. chitobiose N-acetylglucosaminohydrolase (EC 3.2.1.52), encoded by CLDAP_07080 or CLDAP_07510 or CLDAP_25120.
- CDP-4-dehydro-6-deoxy-D-glucose(2-) + H2O ⇌ CDP-D-glucose(2-) in the intracellular. CDPglucose 4,6-hydro-lyase (EC 4.2.1.45), encoded by CLDAP_10490.
- UDP-2,3-diacetamido-2,3-dideoxy-alpha-D-glucuronate ⇌ UDP-2,3-diacetamido-2,3-dideoxy-alpha-D-mannuronate in the intracellular. 2,3-diacetamido-2,3-dideoxy-alpha-D-glucuronate 2-epimerase (EC 5.1.3.23), encoded by CLDAP_36180.
- H2O + Arabinan ⇌ L-arabinopyranose + Arabinan in the intracellular. alpha-L-arabinan arabinofuranohydrolase (EC 3.2.1.55), encoded by CLDAP_36460 or CLDAP_36510.

Subsystem: Amino sugar and nucleotide sugar metabolism